Cardiolipin Biosynthesis CL(18:2(9Z,11Z)/16:0/18:1(9Z)/18:1(9Z)) (PW299601)

Organism: Mus musculus
Category: Metabolic
Propagated by homology from PW218117

Description
Cardiolipin (CL) is an important component of the inner mitochondrial membrane where it constitutes about 20% of the total lipid composition. It is essential for the optimal function of numerous enzymes that are involved in mitochondrial energy metabolism (Wikipedia). Cardiolipin biosynthesis occurs mainly in the mitochondria, but there also exists an alternative synthesis route for CDP-diacylglycerol that takes place in the endoplasmic reticulum. This second route may supplement this pathway. All membrane-localized enzymes are coloured dark green in the image. First, dihydroxyacetone phosphate (or glycerone phosphate) from glycolysis is used by the cytosolic enzyme glycerol-3-phosphate dehydrogenase [NAD(+)] to synthesize sn-glycerol 3-phosphate. Second, the mitochondrial outer membrane enzyme glycerol-3-phosphate acyltransferase esterifies an acyl-group to the sn-1 position of sn-glycerol 3-phosphate to form 1-acyl-sn-glycerol 3-phosphate (lysophosphatidic acid or LPA). Third, the enzyme 1-acyl-sn-glycerol-3-phosphate acyltransferase converts LPA into phosphatidic acid (PA or 1,2-diacyl-sn-glycerol 3-phosphate) by esterifying an acyl-group to the sn-2 position of the glycerol backbone. PA is then transferred to the inner mitochondrial membrane to continue cardiolipin synthesis. Fourth, magnesium-dependent phosphatidate cytidylyltransferase catalyzes the conversion of PA into CDP-diacylglycerol. Fifth, CDP-diacylglycerol--glycerol-3-phosphate 3-phosphatidyltransferase synthesizes phosphatidylglycerophosphate (PGP). Sixth, phosphatidylglycerophosphatase and protein-tyrosine phosphatase dephosphorylates PGP to form phosphatidylglycerol (PG). Last, cardiolipin synthase catalyzes the synthesis of cardiolipin by transferring a phosphatidyl group from a second CDP-diacylglycerol to PG. It requires a divalent metal cation cofactor.

Proteins
Glycerol-3-phosphate dehydrogenase [NAD(+)], cytoplasmic (Gpd1, P13707); Glycerol-3-phosphate dehydrogenase [NAD(+)], cytoplasmic (Gpd1, Q5DTS5); 1-Acyl-sn-glycerol-3-phosphate acyltransferase epsilon (Agpat5, Q9D1E8); 1-acyl-sn-glycerol-3-phosphate acyltransferase epsilon (Agpat5, Q8CGN6); Phosphatidate cytidylyltransferase 2 (Cds2, Q99L43); Phosphatidate cytidylyltransferase 2 (Cds2, Q6NSU1); CDP-diacylglycerol--glycerol-3-phosphate 3-phosphatidyltransferase, mitochondrial (Pgs1, Q8BHF7); CDP-diacylglycerol--glycerol-3-phosphate 3-phosphatidyltransferase, mitochondrial (Pgs1, Q8R4R7); Phosphatidylglycerophosphatase and protein-tyrosine phosphatase 1 (Ptpmt1, Q66GT5); Phosphatidylglycerophosphatase and protein-tyrosine phosphatase 1 (Ptpmt1, Q9D622); Glycerol-3-phosphate acyltransferase; Cardiolipin synthase

Genes in the diagram
Gpam, Crls1

Metabolites
(9Z,11Z)-Octadecadienoyl-CoA; CDP-DG(18:1(9Z)/18:1(9Z)); Coenzyme A; Cytidine monophosphate; Cytidine triphosphate; Dihydroxyacetone phosphate; Glycerol 3-phosphate; Hydrogen Ion; NAD; NADH; PG(16:0/16:0); Phosphate; Pyrophosphate; Water

Reactions among these elements
1. Dihydroxyacetone phosphate + NADH => Glycerol 3-phosphate + NAD; catalyst: Glycerol-3-phosphate dehydrogenase [NAD(+)], cytoplasmic (Gpd1)